One carbon pool by folate in Verrucomicrobiales bacterium
Subsystem of 2026801.0 (lanl/friendlyNets), a genome-scale metabolic model of Verrucomicrobiales bacterium. It holds 8 reactions and 7 genes.
The model file names no subsystems; reactions are grouped by the subsystem or pathway that their identifiers have in BiGG, VMH, KEGG or MetaCyc, so a group may be only a fragment of its pathway.

reaction | equation | compartment | EC | gene rule | PMID
5-methyltetrahydrofolate:NADP+ oxidoreductase | NADP + 5-Methyltetrahydrofolate <-> NADPH + 5-10-Methylenetetrahydrofolate + H+ | cytosol | 1.5.1.20 | HBJ85125.1 | -
5,10-methylenetetrahydrofolate:NADP+ oxidoreductase | NADP + 5-10-Methylenetetrahydrofolate <-> 5-10-Methenyltetrahydrofolate + NADPH | cytosol | 1.5.1.5 | HBJ82510.1 | -
5,10-Methenyltetrahydrofolate 5-hydrolase(decyclizing) | H2O + 5-10-Methenyltetrahydrofolate <-> H+ + 10-Formyltetrahydrofolate | cytosol | 3.5.4.9 | HBJ82510.1 | -
rxn03005 | N-Formyl-GAR + 2 H+ + Tetrahydrofolate <-> GAR + H2O + 5-10-Methenyltetrahydrofolate | cytosol | 2.1.2.2 | HBJ83049.1 | -
S-Aminomethyldihydrolipoylprotein:(6S)-tetrahydrofolate aminomethyltransferase (ammonia-forming) | H2O + 5-10-Methenyltetrahydrofolate <-> 5-Formyltetrahydrofolate + H+ | cytosol | 2.1.2.10 | HBJ87506.1 | -
Formate:tetrahydrofolate ligase (ADP-forming) | ATP + Formate + Tetrahydrofolate -> ADP + Phosphate + 10-Formyltetrahydrofolate | cytosol | 6.3.4.3 | HBJ83426.1 or HBJ85757.1 | -
5,6,7,8-Tetrahydrofolate:NADP+ oxidoreductase | NADP + Tetrahydrofolate <-> NADPH + H+ + Dihydrofolate | cytosol | 1.5.1.3 | HBJ87956.1 | -
Dihydrofolate:NADP+ oxidoreductase | Dihydrofolate + NADP <-> Folate + NADPH + H+ | cytosol | 1.5.1.3 | HBJ87956.1 | -

Genes: HBJ85125.1, HBJ82510.1, HBJ83426.1, HBJ85757.1, HBJ83049.1, HBJ87506.1, HBJ87956.1